AGORA2 Bacillus cereus HuB2 9: Biosynthesis of 12-, 14- and 16-membered macrolides
Organism: Bacillus cereus HuB2 9
3 reactions and 2 genes.

- Avermectin B2b aglycone + S-Adenosyl-L-methionine <=> S-Adenosyl-L-homocysteine + Avermectin A2b aglycone + H+ in the cytosol. S-Adenosyl-L-methionine: Avermectin B2b aglycone methyltransferase, encoded by IGI_RS21245 or WP_000428841.1.
- Avermectin B1a aglycone + S-Adenosyl-L-methionine <=> S-Adenosyl-L-homocysteine + Avermectin A1a aglycone + H+ in the cytosol. S-Adenosyl-L-methionine: Avermectin B1a aglycone methyltransferase, encoded by WP_000428841.1 or IGI_RS21245.
- Avermectin B1b aglycone + S-Adenosyl-L-methionine <=> S-Adenosyl-L-homocysteine + Avermectin A1b aglycone + H+ in the cytosol. S-Adenosyl-L-methionine:  Avermectin B1b aglycone methyltransferase, encoded by IGI_RS21245 or WP_000428841.1.

Genes: IGI_RS21245, WP_000428841.1